Xylene degradation - Amycolatopsis sp. cg5
KEGG pathway amyo00622
Organism: Amycolatopsis sp. cg5
Projected from a reference pathway through KEGG orthologs, so not all of it need apply to this organism.
Only part of this genome's gene assignments is listed here.
Class: Metabolism > Xenobiotics biodegradation and metabolism

Reactions:
  4-Hydroxy-2-oxopentanoate => Pyruvate + Acetaldehyde. Acetaldehyde + Pyruvate <=> 4-Hydroxy-2-oxopentanoate (R00750, EC 4.1.3.39). Catalysed by 4-hydroxy 2-oxovalerate aldolase: dmpG (AB5J62_06465).
